# Cardiolipin Biosynthesis CL(i-14:0/i-16:0/a-13:0/i-19:0)[rac] (SMP0570058)

Organism: Bos taurus
Category: Metabolite Pathway / Metabolic
Propagated by homology from SMP0447245

## Description
Cardiolipin (CL) is an important component of the inner mitochondrial membrane where it constitutes about 20% of the total lipid composition. It is essential for the optimal function of numerous enzymes that are involved in mitochondrial energy metabolism (Wikipedia). Cardiolipin biosynthesis occurs mainly in the mitochondria, but there also exists an alternative synthesis route for CDP-diacylglycerol that takes place in the endoplasmic reticulum. This second route may supplement this pathway. All membrane-localized enzymes are coloured dark green in the image. First, dihydroxyacetone phosphate (or glycerone phosphate) from glycolysis is used by the cytosolic enzyme glycerol-3-phosphate dehydrogenase [NAD(+)] to synthesize sn-glycerol 3-phosphate. Second, the mitochondrial outer membrane enzyme glycerol-3-phosphate acyltransferase esterifies an acyl-group to the sn-1 position of sn-glycerol 3-phosphate to form 1-acyl-sn-glycerol 3-phosphate (lysophosphatidic acid or LPA). Third, the enzyme 1-acyl-sn-glycerol-3-phosphate acyltransferase converts LPA into phosphatidic acid (PA or 1,2-diacyl-sn-glycerol 3-phosphate) by esterifying an acyl-group to the sn-2 position of the glycerol backbone. PA is then transferred to the inner mitochondrial membrane to continue cardiolipin synthesis. Fourth, magnesium-dependent phosphatidate cytidylyltransferase catalyzes the conversion of PA into CDP-diacylglycerol. Fifth, CDP-diacylglycerol--glycerol-3-phosphate 3-phosphatidyltransferase synthesizes phosphatidylglycerophosphate (PGP). Sixth, phosphatidylglycerophosphatase and protein-tyrosine phosphatase dephosphorylates PGP to form phosphatidylglycerol (PG). Last, cardiolipin synthase catalyzes the synthesis of cardiolipin by transferring a phosphatidyl group from a second CDP-diacylglycerol to PG. It requires a divalent metal cation cofactor.

## Reactions among these elements
1. Dihydroxyacetone phosphate + NADH => Glycerol 3-phosphate + NAD; enzyme: Glycerol-3-phosphate dehydrogenase [NAD(+)], cytoplasmic (GPD1)
2. Isotetradecanoyl-CoA + Glycerol 3-phosphate => Coenzyme A + LysoPA(i-14:0/0:0); enzyme: Glycerol-3-phosphate acyltransferase
3. LysoPA(i-14:0/0:0) + Isohexadecanoyl-CoA => PA(i-14:0/i-16:0) + Coenzyme A; enzyme: 1-Acyl-sn-glycerol-3-phosphate acyltransferase epsilon
4. Cytidine triphosphate + PA(i-14:0/i-16:0) => Pyrophosphate + CDP-DG(i-14:0/i-16:0); enzyme: Phosphatidate cytidylyltransferase 2
5. CDP-DG(i-14:0/i-16:0) + Glycerol 3-phosphate => PGP(i-14:0/i-16:0) + Cytidine monophosphate; enzyme: CDP-diacylglycerol--glycerol-3-phosphate 3-phosphatidyltransferase, mitochondrial

## Proteins
Glycerol-3-phosphate dehydrogenase [NAD(+)], cytoplasmic (GPD1, Q5EA88); Glycerol-3-phosphate dehydrogenase [NAD(+)], cytoplasmic (GPD1, Q2HJE6); Phosphatidate cytidylyltransferase 2 (CDS2, A0JNC1); CDP-diacylglycerol--glycerol-3-phosphate 3-phosphatidyltransferase, mitochondrial (PGS1, Q2KJ28); Glycerol-3-phosphate acyltransferase; 1-Acyl-sn-glycerol-3-phosphate acyltransferase epsilon; Phosphatidylglycerophosphatase and protein-tyrosine phosphatase 1; Cardiolipin synthase

## Genes in the diagram
GPAM, AGPAT4, PTPMT1, CRLS1

## Metabolites
CDP-DG(a-13:0/i-19:0); CDP-DG(i-14:0/i-16:0); Coenzyme A; Cytidine monophosphate; Cytidine triphosphate; Dihydroxyacetone phosphate; Glycerol 3-phosphate; Hydrogen Ion; Isohexadecanoyl-CoA; Isotetradecanoyl-CoA; LysoPA(i-14:0/0:0); NAD; NADH; PA(i-14:0/i-16:0); PG(16:0/16:0); PGP(i-14:0/i-16:0); Phosphate; Pyrophosphate; Water

## References
PMID 16305752, PMID 16276094, PMID 19393038